Pathway: Phosphonate and phosphinate metabolism - Escherichia coli W
KEGG pathway elw00440
Organism: Escherichia coli W (Prokaryotes > Bacteria > Enterobacteria > Escherichia)
Genes are placed on KEGG's reference pathway by orthology. The organism may not use every step.
Class: Metabolism > Metabolism of other amino acids

[Reactions]
- Methylphosphonate => alpha-D-Ribose 1-methylphosphonate 5-triphosphate. ATP + Methylphosphonate <=> alpha-D-Ribose 1-methylphosphonate 5-triphosphate + Adenine (R10185, EC 2.7.8.37). Catalysed by alpha-D-ribose 1-methylphosphonate 5-triphosphate synthase subunit PhnL: phnL (ECW_m4457); alpha-D-ribose 1-methylphosphonate 5-triphosphate synthase subunit PhnI: phnI (ECW_m4460); alpha-D-ribose 1-methylphosphonate 5-triphosphate synthase subunit PhnH: phnH (ECW_m4461); alpha-D-ribose 1-methylphosphonate 5-triphosphate synthase subunit PhnG: phnG (ECW_m4462).
- alpha-D-Ribose 1-methylphosphonate 5-triphosphate => alpha-D-Ribose 1-methylphosphonate 5-phosphate. alpha-D-Ribose 1-methylphosphonate 5-triphosphate + H2O <=> alpha-D-Ribose 1-methylphosphonate 5-phosphate + Diphosphate (R10186, EC 3.6.1.63). Catalysed by alpha-D-ribose 1-methylphosphonate 5-triphosphate diphosphatase: phnM (ECW_m4456).
- alpha-D-Ribose 1-methylphosphonate 5-phosphate => Methane + alpha-D-Ribose 1,2-cyclic phosphate 5-phosphate. alpha-D-Ribose 1-methylphosphonate 5-phosphate + S-Adenosyl-L-methionine + Reduced acceptor <=> alpha-D-Ribose 1,2-cyclic phosphate 5-phosphate + Methane + L-Methionine + 5'-Deoxyadenosine + Acceptor (R10204, EC 4.7.1.1). Catalysed by alpha-D-ribose 1-methylphosphonate 5-phosphate C-P lyase: phnJ (ECW_m4459).
- alpha-D-Ribose 1,2-cyclic phosphate 5-phosphate => D-Ribose 1,5-bisphosphate. alpha-D-Ribose 1,2-cyclic phosphate 5-phosphate + H2O <=> D-Ribose 1,5-bisphosphate (R10205, EC 3.1.4.55). Catalysed by phosphoribosyl 1,2-cyclic phosphate phosphodiesterase: phnP (ECW_m4453).
- N-Trimethyl-2-aminoethylphosphonate => CMP-N-trimethyl-2-aminoethylphosphonate. CTP + N-Trimethyl-2-aminoethylphosphonate <=> Diphosphate + CMP-N-trimethyl-2-aminoethylphosphonate (R02590, EC 2.7.7.15). Catalysed by choline-phosphate cytidylyltransferase: ECW_m0264.
- 2-Aminoethylphosphonate => 2-Acetamidoethylphosphonate. Acetyl-CoA + 2-Aminoethylphosphonate <=> 2-Acetamidoethylphosphonate + CoA (R11479, EC 2.3.1.280). Catalysed by (aminoalkyl)phosphonate N-acetyltransferase / [protein]-L-lysine N-acetyltransferase: phnO (ECW_m4454).
